A KEGG organism pathway
Organism: Escherichia coli clone D i14 (Prokaryotes > Bacteria > Enterobacteria > Escherichia)
Derived from the reference map by orthology, which does not show that the pathway is active here.

Reactions:
- Chorismate <=> Isochorismate (R01717, EC 5.4.4.2). Catalysed by isochorismate synthase: entC (i14_0654); menaquinone-specific isochorismate synthase: menF (i14_2608).
- Isochorismate => (2S,3S)-2,3-Dihydro-2,3-dihydroxybenzoate. Isochorismate + H2O <=> (2S,3S)-2,3-Dihydro-2,3-dihydroxybenzoate + Pyruvate (R03037, EC 3.3.2.1). Catalysed by bifunctional isochorismate lyase / aryl carrier protein: entB (i14_0656).
- (2S,3S)-2,3-Dihydro-2,3-dihydroxybenzoate => 2,3-Dihydroxybenzoate. (2S,3S)-2,3-Dihydro-2,3-dihydroxybenzoate + NAD+ <=> 2,3-Dihydroxybenzoate + NADH + H+ (R01505, EC 1.3.1.28). Catalysed by 2,3-dihydro-2,3-dihydroxybenzoate dehydrogenase: entA (i14_0657).
- 2,3-Dihydroxybenzoate => Enterochelin. 6 ATP + 3 2,3-Dihydroxybenzoate + 3 L-Serine <=> Enterochelin + 6 AMP + 6 Diphosphate (R07644, EC 6.3.2.14). Catalysed by bifunctional isochorismate lyase / aryl carrier protein: entB; enterobactin synthetase component D / holo-[acyl-carrier protein] synthase: entD (i14_0643); 2,3-dihydroxybenzoate---[aryl-carrier protein] ligase: entE (i14_0655); L-serine---[L-seryl-carrier protein] ligase: entF (i14_0647).
- Isochorismate => Salicylate. Isochorismate <=> Salicylate + Pyruvate (R06602, EC 4.2.99.21). Catalysed by salicylate synthetase: i14_2236.

Other genes on the map:
- ybdB (i14_0658): hypothetical protein [K24147]
- i14_2246: 2,3-dihydroxybenzoate-AMP ligase [K04783; EC 6.3.2.-]
- i14_2241: phenyloxazoline synthase MbtB [K04784]
- i14_2244: hypothetical protein [K04785]
- i14_2242: yersiniabactin biosynthetic protein [K04786]

Compounds on the reference map, across all species:
Citrate; 2,3-Dihydroxybenzoate; 3,4-Dihydroxybenzoate; Chorismate; Spermidine; Salicylate; Isochorismate; 3-Dehydroshikimate; (2S,3S)-2,3-Dihydro-2,3-dihydroxybenzoate; Enterochelin; Vibriobactin; Pyochelin; Yersiniabactin; Mycobactin S; Corynebactin; Myxochelin A; Myxochelin B; 3,4-Dihydroxybenzoyl-[aryl-carrier protein]; (3,4-Dihydroxybenzoyl)adenylate; N-Citryl-spermidine; N1-(3,4-Dihydroxybenzoyl)-N8-citryl spermidine; N8,N'8-Citryl-bis(spermidine); N1-(3,4-Dihydroxybenzoyl)-N8,N'8-citryl-bis(spermidine); Petrobactin

The pathway described above: Biosynthesis of siderophore group nonribosomal peptides - Escherichia coli clone D i14
KEGG pathway elc01053
Class: Metabolism > Metabolism of terpenoids and polyketides

Related pathways:
- Phenylalanine, tyrosine and tryptophan biosynthesis
